# Cardiolipin Biosynthesis CL(18:2(9Z,12Z)/14:0/16:1(9Z)/20:5(5Z,8Z,11Z,14Z,17Z)) (SMP0216664)

Organism: Homo sapiens
Category: Metabolite Pathway / Metabolic

## Summary
Cardiolipin (CL) is an important component of the inner mitochondrial membrane where it constitutes about 20% of the total lipid composition. It is essential for the optimal function of numerous enzymes that are involved in mitochondrial energy metabolism (Wikipedia). Cardiolipin biosynthesis occurs mainly in the mitochondria, but there also exists an alternative synthesis route for CDP-diacylglycerol that takes place in the endoplasmic reticulum. This second route may supplement this pathway. All membrane-localized enzymes are coloured dark green in the image. First, dihydroxyacetone phosphate (or glycerone phosphate) from glycolysis is used by the cytosolic enzyme glycerol-3-phosphate dehydrogenase [NAD(+)] to synthesize sn-glycerol 3-phosphate. Second, the mitochondrial outer membrane enzyme glycerol-3-phosphate acyltransferase esterifies an acyl-group to the sn-1 position of sn-glycerol 3-phosphate to form 1-acyl-sn-glycerol 3-phosphate (lysophosphatidic acid or LPA). Third, the enzyme 1-acyl-sn-glycerol-3-phosphate acyltransferase converts LPA into phosphatidic acid (PA or 1,2-diacyl-sn-glycerol 3-phosphate) by esterifying an acyl-group to the sn-2 position of the glycerol backbone. PA is then transferred to the inner mitochondrial membrane to continue cardiolipin synthesis. Fourth, magnesium-dependent phosphatidate cytidylyltransferase catalyzes the conversion of PA into CDP-diacylglycerol. Fifth, CDP-diacylglycerol--glycerol-3-phosphate 3-phosphatidyltransferase synthesizes phosphatidylglycerophosphate (PGP). Sixth, phosphatidylglycerophosphatase and protein-tyrosine phosphatase dephosphorylates PGP to form phosphatidylglycerol (PG). Last, cardiolipin synthase catalyzes the synthesis of cardiolipin by transferring a phosphatidyl group from a second CDP-diacylglycerol to PG. It requires a divalent metal cation cofactor.

## References
PMID 16678169, PMID 21173190, PMID 22409430, PMID 18238778, PMID 16460752, PMID 24549054, PMID 7772607, PMID 14702039, PMID 17974005